One subsystem of nvulgaris (SophiaSantos/DesignOptimizationMicrobialCommunities), a genome-scale metabolic model of an organism or community that the file does not name: 18 reactions.
The model file names no subsystems; reactions are grouped by the subsystem or pathway that their identifiers have in BiGG, VMH, KEGG or MetaCyc, so a group may be only a fragment of its pathway.

1. (S)-3-Hydroxytetradecanoyl-CoA<=>trans-Tetradec-2-enoyl-CoA+H2O
   3htdcoa (S)-3-Hydroxytetradecanoyl-CoA <-> td2coa trans-Tetradec-2-enoyl-CoA + h2o H2O  (CYTOPLASMIC)

2. (S)-Hydroxydecanoyl-CoA+NAD+<=>3-Oxodecanoyl-CoA+NADH+H+
   3hdcoa (S)-Hydroxydecanoyl-CoA + nad NAD+ <-> 3odcoa 3-Oxodecanoyl-CoA + nadh NADH + h H+  (CYTOPLASMIC)

3. CoA+3-Oxodecanoyl-CoA<=>Octanoyl-CoA+Acetyl-CoA
   coa CoA + 3odcoa 3-Oxodecanoyl-CoA <-> occoa Octanoyl-CoA + accoa Acetyl-CoA  (CYTOPLASMIC)

4. Hexanoyl-CoA+Acetyl-CoA<=>CoA+3-Oxooctanoyl-CoA
   C05270 Hexanoyl-CoA + accoa Acetyl-CoA <-> coa CoA + 3oocoa 3-Oxooctanoyl-CoA  (CYTOPLASMIC)

5. (S)-3-Hydroxyoctanoyl-CoA+NAD+<=>3-Oxooctanoyl-CoA+NADH+H+
   nad NAD+ + 3hocoa (S)-3-Hydroxyoctanoyl-CoA <-> nadh NADH + 3oocoa 3-Oxooctanoyl-CoA + h H+  (CYTOPLASMIC)

6. (S)-3-Hydroxydodecanoyl-CoA+NAD+<=>3-Oxododecanoyl-CoA+NADH+H+
   nad NAD+ + 3hddcoa (S)-3-Hydroxydodecanoyl-CoA <-> nadh NADH + 3oddcoa 3-Oxododecanoyl-CoA + h H+  (CYTOPLASMIC)

7. Decanoyl-CoA+Acetyl-CoA<=>CoA+3-Oxododecanoyl-CoA
   dccoa Decanoyl-CoA + accoa Acetyl-CoA <-> coa CoA + 3oddcoa 3-Oxododecanoyl-CoA  (CYTOPLASMIC)

8. CoA+3-Oxopalmitoyl-CoA<=>Tetradecanoyl-CoA+Acetyl-CoA
   3ohdcoa 3-Oxopalmitoyl-CoA + coa CoA <-> tdcoa Tetradecanoyl-CoA + accoa Acetyl-CoA  (CYTOPLASMIC)

9. CoA+3-Oxotetradecanoyl-CoA<=>Lauroyl-CoA+Acetyl-CoA
   3otdcoa 3-Oxotetradecanoyl-CoA + coa CoA <-> ddcacoa Lauroyl-CoA + accoa Acetyl-CoA  (CYTOPLASMIC)

10. Acetyl-CoA+Butanoyl-CoA=>CoA+3-Oxohexanoyl-CoA
   btcoa Butanoyl-CoA + accoa Acetyl-CoA -> 3ohcoa 3-Oxohexanoyl-CoA + coa CoA  (CYTOPLASMIC)

11. (S)-Hydroxyhexanoyl-CoA+NAD+<=>3-Oxohexanoyl-CoA+NADH+H+
   3hhcoa (S)-Hydroxyhexanoyl-CoA + nad NAD+ <-> 3ohcoa 3-Oxohexanoyl-CoA + nadh NADH + h H+  (CYTOPLASMIC)

12. (S)-3-Hydroxytetradecanoyl-CoA+NAD+<=>3-Oxotetradecanoyl-CoA+NADH+H+
   nad NAD+ + 3htdcoa (S)-3-Hydroxytetradecanoyl-CoA <-> 3otdcoa 3-Oxotetradecanoyl-CoA + nadh NADH + h H+  (CYTOPLASMIC)

13. (S)-3-Hydroxyhexadecanoyl-CoA+NAD+<=>3-Oxopalmitoyl-CoA+NADH+H+
   nad NAD+ + 3hhdcoa (S)-3-Hydroxyhexadecanoyl-CoA <-> 3ohdcoa 3-Oxopalmitoyl-CoA + nadh NADH + h H+  (CYTOPLASMIC)

14. (S)-Hydroxydecanoyl-CoA<=>trans-Dec-2-enoyl-CoA+H2O
   3hdcoa (S)-Hydroxydecanoyl-CoA <-> dc2coa trans-Dec-2-enoyl-CoA + h2o H2O  (CYTOPLASMIC)

15. (S)-3-Hydroxyhexadecanoyl-CoA<=>trans-Hexadec-2-enoyl-CoA+H2O
   3hhdcoa (S)-3-Hydroxyhexadecanoyl-CoA <-> hdd2coa trans-Hexadec-2-enoyl-CoA + h2o H2O  (CYTOPLASMIC)

16. (S)-3-Hydroxydodecanoyl-CoA<=>2-trans-Dodecenoyl-CoA+H2O
   3hddcoa (S)-3-Hydroxydodecanoyl-CoA <-> h2o H2O + dd2coa 2-trans-Dodecenoyl-CoA  (CYTOPLASMIC)

17. (S)-3-Hydroxyoctanoyl-CoA<=>trans-Oct-2-enoyl-CoA+H2O
   3hocoa (S)-3-Hydroxyoctanoyl-CoA <-> oc2coa trans-Oct-2-enoyl-CoA + h2o H2O  (CYTOPLASMIC)

18. (S)-Hydroxyhexanoyl-CoA<=>trans-Hex-2-enoyl-CoA+H2O
   3hhcoa (S)-Hydroxyhexanoyl-CoA <-> hx2coa trans-Hex-2-enoyl-CoA + h2o H2O  (CYTOPLASMIC)

Subsystem: Fatty acid elongation